32019.101 (emmamglass/PATHGENN): Terpenoid backbone biosynthesis
Organism: Campylobacter fetus subsp. fetus
11 reactions and 9 genes.
The model file names no subsystems; reactions are grouped by the subsystem or pathway that their identifiers have in BiGG, VMH, KEGG or MetaCyc, so a group may be only a fragment of its pathway.
The model names genes by KEGG entries, such as cft:CFF04554_0408. These are probably homologs, not this organism's own genes.

1. 2-C-methyl-D-erythritol 2,4-cyclodiphosphate synthase (rxn28646_c), EC 4.6.1.12
   2-C-methyl-D-erythritol2-4-cyclodiphosphate + CMP => 2-phospho-4--cytidine5-diphospho-2-C-methyl-D-erythritol  (cytosol)
   Genes: cft:CFF04554_0408

2. Cdp-Me Kinase (rxn27525_c), EC 2.7.1.148
   4--cytidine5-diphospho-2-C-methyl-D-erythritol + ATP <=> ADP + H+ + 2-phospho-4--cytidine5-diphospho-2-C-methyl-D-erythritol  (cytosol)
   Genes: cft:CFF04554_0721

3. (E)-4-hydroxy-3-methylbut-2-en-1-yl-diphosphate:oxidized ferredoxin (rxn32619_c), EC 1.17.7.1
   2 H+ + 2-C-methyl-D-erythritol2-4-cyclodiphosphate + 2 Reducedferredoxin <=> H2O + 1-Hydroxy-2-methyl-2-butenyl 4-diphosphate + 2 Oxidizedferredoxin  (cytosol)
   Genes: cft:CFF04554_0981

4. (E)-4-hydroxy-3-methylbut-2-en-1-yl diphosphate reductase (rxn26481_c), EC 1.17.1.2
   1-Hydroxy-2-methyl-2-butenyl 4-diphosphate + NADH + H+ => DMAPP + H2O + NAD  (cytosol)
   Genes: cff:CFF8240_1251 or thep:DYI95_005535

5. (2E,6E)-farnesyl diphosphate synthetase (rxn38135_c), EC 2.5.1.1
   Isopentenyldiphosphate + DMAPP => PPi + H+ + Geranyldiphosphate  (cytosol)
   Genes: cff:CFF8240_0068

6. (2E,6E)-farnesyl diphosphate synthase (rxn38104_c), EC 2.5.1.10
   Geranyldiphosphate + Isopentenyldiphosphate => Farnesyldiphosphate + PPi + H+  (cytosol)
   Genes: cff:CFF8240_0068

7. Trans,Trans-Farnesyl-Diphosphate:Isopentenyl-Diphosphate Farnesyltranstransferase (rxn38099_c), EC 2.5.1.29
   Isopentenyldiphosphate + Farnesyldiphosphate => Geranylgeranyl diphosphate + PPi + H+  (cytosol)
   Genes: cff:CFF8240_0068

8. (2E,6E)-Farnesyl-Diphosphate:Isopentenyl-Diphosphate Farnesyltranstransferase (Adding 5 Isopentenyl Units) (rxn09037_c), EC 2.5.1.90
   5 Isopentenyldiphosphate + Farnesyldiphosphate => 5 PPi + 5 H+ + Farnesylfarnesylgeraniol  (cytosol)
   Genes: cft:CFF04554_0696

9. (E)-4-hydroxy-3-methylbut-2-en-1-yl diphosphate reductase (rxn19956_c), EC 1.17.1.2
   NADPH + H+ + 1-Hydroxy-2-methyl-2-butenyl 4-diphosphate => Isopentenyldiphosphate + H2O + NADP  (cytosol)
   Genes: cff:CFF8240_1251 or thep:DYI95_005535

10. Di-Trans,Poly-Cis-Decaprenyl-Diphosphate:Isopentenyl-Diphosphate (rxn32376_c), EC 2.5.1.31
   trans,trans,cis-Geranylgeranyl diphosphate + 7 Isopentenyldiphosphate => Bactoprenyl diphosphate + 7 PPi + 7 H+  (cytosol)
   Genes: cff:CFF8240_0750

11. 1-Deoxy-D-xylulose-5-phosphate isomeroreductase (rxn19646_c), EC 1.1.1.267
   2-C-methyl-D-erythritol4-phosphate + NADP <=> NADPH + H+ + 1-deoxy-D-xylulose5-phosphate  (cytosol)
   Genes: cff:CFF8240_0210